EMBL GEMs Corynebacterium phoceense MC1: Fatty acid activation
Organism: Corynebacterium phoceense MC1
3 reactions and 4 genes.
The model file names no subsystems; reactions are grouped by the subsystem or pathway that their identifiers have in BiGG, VMH, KEGG or MetaCyc, so a group may be only a fragment of its pathway.

1. Fatty acid  CoA ligase  hexadecanoate (FACOAL160), EC 6.2.1.3
   ATP + Coenzyme A + Hexadecanoate (n-C16:0) -> AMP + Palmitoyl-CoA (n-C16:0CoA) + Diphosphate  (cytosol)
   Genes: BN9444_RS02425 [WP_066489616_1] or BN9444_RS02435 [WP_066509848_1] or BN9444_RS02630 [WP_066509920_1] or BN9444_RS05200 [WP_068801546_1]

2. Fatty acid  CoA ligase  hexadecenoate (FACOAL161)
   ATP + Coenzyme A + Hexadecenoate (n-C16:1) -> AMP + Hexadecenoyl-CoA (n-C16:1CoA) + Diphosphate  (cytosol)
   Genes: BN9444_RS02425 [WP_066489616_1] or BN9444_RS02435 [WP_066509848_1] or BN9444_RS05200 [WP_068801546_1]

3. Fatty acid  CoA ligase  octadecenoate (FACOAL181)
   ATP + Coenzyme A + Octadecenoate (n-C18:1) -> AMP + Octadecenoyl-CoA (n-C18:1CoA) + Diphosphate  (cytosol)
   Genes: BN9444_RS02425 [WP_066489616_1] or BN9444_RS02435 [WP_066509848_1] or BN9444_RS05200 [WP_068801546_1]